Valine, leucine, and isoleucine metabolism in an organism or community that the file does not name
Subsystem of jmc_AM1_KO (jeremymchacon/comets_protocols), a genome-scale metabolic model of an organism or community that the file does not name. It holds 15 reactions.
The model file names no subsystems; reactions are grouped by the subsystem or pathway that their identifiers have in BiGG, VMH, KEGG or MetaCyc, so a group may be only a fragment of its pathway.

1. Dihydroxy-acid dehydratase (2,3-dihydroxy-3-methylbutanoate), EC 4.2.1.9
   (R)-2,3-Dihydroxy-3-methylbutanoate -> 3-Methyl-2-oxobutanoate + H2O  (cytosol)

2. 2-isopropylmalate synthase, EC 2.3.3.13
   Acetyl-CoA + 3-Methyl-2-oxobutanoate + H2O -> 3-Carboxy-3-hydroxy-4-methylpentanoate + CoA + H+  (cytosol)

3. 2-isopropylmalate hydratase, EC 4.2.1.33
   2-Isopropylmaleate + H2O <-> 3-Carboxy-3-hydroxy-4-methylpentanoate  (cytosol)

4. Valine transaminase, EC 2.6.1.42, 2.6.1.6
   val-L + 2-Oxoglutarate <-> 3-Methyl-2-oxobutanoate + glu-L  (cytosol)

5. Isoleucine transaminase, EC 2.6.1.42
   ile-L + 2-Oxoglutarate <-> (S)-3-Methyl-2-oxopentanoate + glu-L  (cytosol)

6. Leucine transaminase, EC 2.6.1.42, 2.6.1.6, 2.6.1.67
   leu-L + 2-Oxoglutarate <-> 4-Methyl-2-oxopentanoate + glu-L  (cytosol)

7. Ketol-acid reductoisomerase (2,3-dihydroxy-3-methylbutanoate), EC 1.1.1.383, 1.1.1.86
   (R)-2,3-Dihydroxy-3-methylbutanoate + NADP+ <-> (S)-2-Acetolactate + H+ + NADPH  (cytosol)

8. 3-isopropylmalate dehydratase, EC 4.2.1.33
   3-Carboxy-2-hydroxy-4-methylpentanoate <-> 2-Isopropylmaleate + H2O  (cytosol)

9. L-threonine deaminase, EC 4.3.1.19
   thr-L -> 2-Oxobutanoate + Ammonium  (cytosol)

10. 2-aceto-2-hydroxybutanoate synthase, EC 2.2.1.6
   2-Oxobutanoate + H+ + Pyruvate -> (S)-2-Aceto-2-hydroxybutanoate + CO2  (cytosol)

11. Ketol-acid reductoisomerase (2-Acetolactate), EC 1.1.1.86
   (S)-2-Aceto-2-hydroxybutanoate + H+ + NADPH <-> (R)-2,3-Dihydroxy-3-methylpentanoate + NADP+  (cytosol)

12. Dihydroxy-acid dehydratase (2,3-dihydroxy-3-methylpentanoate), EC 4.2.1.9
   (R)-2,3-Dihydroxy-3-methylpentanoate -> (S)-3-Methyl-2-oxopentanoate + H2O  (cytosol)

13. 3-isopropylmalate dehydrogenase, EC 1.1.1.85
   3-Carboxy-2-hydroxy-4-methylpentanoate + NAD+ -> 3-Carboxy-4-methyl-2-oxopentanoate + H+ + NADH  (cytosol)

14. 2-Oxo-4-methyl-3-carboxypentanoate decarboxylation, EC 1.1.1.85
   3-Carboxy-4-methyl-2-oxopentanoate + H+ -> 4-Methyl-2-oxopentanoate + CO2  (cytosol)

15. Acetolactate synthase, EC 2.2.1.6
   H+ + 2 Pyruvate -> (S)-2-Acetolactate + CO2  (cytosol)